A KEGG organism pathway
Organism: Capsicum annuum (peppers) (Eukaryotes > Plants > Eudicots > Nightshade family) (part 1 of 2)
Projected from a reference pathway through KEGG orthologs, so not all of it need apply to this organism.

Reaction sequence 1
1) L-Glutamate => L-Glutamyl-tRNA(Glu). tRNA(Glu) + L-Glutamate + ATP <=> L-Glutamyl-tRNA(Glu) + Diphosphate + AMP (R05578, EC 6.1.1.17). Catalysed by glutamyl-tRNA synthetase: 107839766, 107840658.
2) L-Glutamyl-tRNA(Glu) => (S)-4-Amino-5-oxopentanoate. L-Glutamyl-tRNA(Glu) + NADPH + H+ <=> (S)-4-Amino-5-oxopentanoate + tRNA(Glu) + NADP+ (R04109, EC 1.2.1.70). Catalysed by glutamyl-tRNA reductase: 107840125, 107867325, 107873966.
3) (S)-4-Amino-5-oxopentanoate => 5-Aminolevulinate. 5-Aminolevulinate <=> (S)-4-Amino-5-oxopentanoate (R02272, EC 5.4.3.8). Catalysed by glutamate-1-semialdehyde 2,1-aminomutase: 107863035.
4) 5-Aminolevulinate => Porphobilinogen. 2 5-Aminolevulinate <=> Porphobilinogen + 2 H2O (R00036, EC 4.2.1.24). Catalysed by porphobilinogen synthase: 107856090.
5) Porphobilinogen => Hydroxymethylbilane. 4 Porphobilinogen + H2O <=> Hydroxymethylbilane + 4 Ammonia (R00084, EC 2.5.1.61). Catalysed by hydroxymethylbilane synthase: 107878895.
6) Hydroxymethylbilane => Uroporphyrinogen III. Hydroxymethylbilane <=> Uroporphyrinogen III + H2O (R03165, EC 4.2.1.75). Catalysed by uroporphyrinogen-III synthase: 107867127.
7) Uroporphyrinogen III => Coproporphyrinogen III. Uroporphyrinogen III <=> Coproporphyrinogen III + 4 CO2 (R03197, EC 4.1.1.37). Catalysed by uroporphyrinogen decarboxylase: 107845519, 107875768.
8) Coproporphyrinogen III => Protoporphyrinogen IX. Coproporphyrinogen III + Oxygen <=> Protoporphyrinogen IX + 2 CO2 + 2 H2O (R03220, EC 1.3.3.3). Catalysed by coproporphyrinogen III oxidase: 107845388.
9) Protoporphyrinogen IX => Protoporphyrin. Protoporphyrinogen IX + 3 Oxygen <=> Protoporphyrin + 3 Hydrogen peroxide (R03222, EC 1.3.3.4). Catalysed by protoporphyrinogen/coproporphyrinogen III oxidase: 107840071, 107868496.
10) Protoporphyrin => Heme. Protoporphyrin + Fe2+ <=> Heme + 2 H+ (R00310, EC 4.98.1.1). Catalysed by protoporphyrin/coproporphyrin ferrochelatase: 107838934, 107870727, 107873068.

Reaction sequence 2 (genes listed for only part of it)
1) Chorismate <=> Isochorismate (R01717, EC 5.4.4.2). Catalysed by menaquinone-specific isochorismate synthase: 107875943; isochorismate synthase / 2-succinyl-5-enolpyruvyl-6-hydroxy-3-cyclohexene-1-carboxylate synthase / 2-succinyl-6-hydroxy-2,4-cyclohexadiene-1-carboxylate synthase / o-succinylbenzoate synthase: 107870618.
2) Isochorismate => 2-Succinyl-5-enolpyruvyl-6-hydroxy-3-cyclohexene-1-carboxylate. Isochorismate + 2-Oxoglutarate <=> 2-Succinyl-5-enolpyruvyl-6-hydroxy-3-cyclohexene-1-carboxylate + CO2 (R08165, EC 2.2.1.9). Catalysed by isochorismate synthase / 2-succinyl-5-enolpyruvyl-6-hydroxy-3-cyclohexene-1-carboxylate synthase / 2-succinyl-6-hydroxy-2,4-cyclohexadiene-1-carboxylate synthase / o-succinylbenzoate synthase: 107870618.
3) 2-Succinyl-5-enolpyruvyl-6-hydroxy-3-cyclohexene-1-carboxylate => (1R,6R)-6-Hydroxy-2-succinylcyclohexa-2,4-diene-1-carboxylate. 2-Succinyl-5-enolpyruvyl-6-hydroxy-3-cyclohexene-1-carboxylate <=> (1R,6R)-6-Hydroxy-2-succinylcyclohexa-2,4-diene-1-carboxylate + Pyruvate (R08166, EC 4.2.99.20). Catalysed by isochorismate synthase / 2-succinyl-5-enolpyruvyl-6-hydroxy-3-cyclohexene-1-carboxylate synthase / 2-succinyl-6-hydroxy-2,4-cyclohexadiene-1-carboxylate synthase / o-succinylbenzoate synthase: 107870618.
4) (1R,6R)-6-Hydroxy-2-succinylcyclohexa-2,4-diene-1-carboxylate => 2-Succinylbenzoate. 2-Succinylbenzoate + H2O <=> (1R,6R)-6-Hydroxy-2-succinylcyclohexa-2,4-diene-1-carboxylate (R04031, EC 4.2.1.113). Catalysed by isochorismate synthase / 2-succinyl-5-enolpyruvyl-6-hydroxy-3-cyclohexene-1-carboxylate synthase / 2-succinyl-6-hydroxy-2,4-cyclohexadiene-1-carboxylate synthase / o-succinylbenzoate synthase: 107870618.
5) 2-Succinylbenzoate => 2-Succinylbenzoyl-CoA. ATP + 2-Succinylbenzoate + CoA <=> AMP + Diphosphate + 2-Succinylbenzoyl-CoA (R04030, EC 6.2.1.26). Catalysed by o-succinylbenzoate---CoA ligase: 107859040.
6) 2-Succinylbenzoyl-CoA => 1,4-Dihydroxy-2-naphthoyl-CoA. 2-Succinylbenzoyl-CoA <=> 1,4-Dihydroxy-2-naphthoyl-CoA + H2O (R07263, EC 4.1.3.36). Catalysed by naphthoate synthase: 107845297.
7) 1,4-Dihydroxy-2-naphthoyl-CoA => 1,4-Dihydroxy-2-naphthoate. 1,4-Dihydroxy-2-naphthoyl-CoA + H2O <=> 1,4-Dihydroxy-2-naphthoate + CoA (R07262, EC 3.1.2.28). Catalysed by 1,4-dihydroxy-2-naphthoyl-CoA hydrolase: 107859398, 107868340.
8) 1,4-Dihydroxy-2-naphthoate => 2-Carboxy-1,4-naphthoquinone. Reaction R12254. No gene is listed for this step.
9) 2-Carboxy-1,4-naphthoquinone + Phytyl diphosphate => 2-Phytyl-1,4-naphthoquinone. Phytyl diphosphate + 2-Carboxy-1,4-naphthoquinone <=> 2-Phytyl-1,4-naphthoquinone + Diphosphate + CO2 (R12255, EC 2.5.1.130). Catalysed by 2-carboxy-1,4-naphthoquinone phytyltransferase: 107840062.
10) 2-Phytyl-1,4-naphthoquinone => Demethylphylloquinol. 2-Phytyl-1,4-naphthoquinone + NADPH + H+ <=> Demethylphylloquinol + NADP+ (R11061, EC 1.6.5.12). Catalysed by demethylphylloquinone reductase: 107868106.
11) Demethylphylloquinol => Phylloquinol. Demethylphylloquinol + S-Adenosyl-L-methionine <=> Phylloquinol + S-Adenosyl-L-homocysteine (R04994, EC 2.1.1.329). Catalysed by demethylphylloquinol methyltransferase: 107863754.

Reaction sequence 3
1) GTP => 2,5-Diamino-6-(5-phospho-D-ribosylamino)pyrimidin-4(3H)-one. GTP + 4 H2O <=> Formate + 2,5-Diamino-6-(5-phospho-D-ribosylamino)pyrimidin-4(3H)-one + 2 Orthophosphate (R00425, EC 3.5.4.25). Catalysed by 3,4-dihydroxy 2-butanone 4-phosphate synthase / GTP cyclohydrolase II: 107840068, 107848460, 107851380.
2) 2,5-Diamino-6-(5-phospho-D-ribosylamino)pyrimidin-4(3H)-one => 5-Amino-6-(5'-phosphoribosylamino)uracil. 2,5-Diamino-6-(5-phospho-D-ribosylamino)pyrimidin-4(3H)-one + H2O <=> 5-Amino-6-(5'-phosphoribosylamino)uracil + Ammonia (R03459, EC 3.5.4.26). Catalysed by diaminohydroxyphosphoribosylaminopyrimidine deaminase / 5-amino-6-(5-phosphoribosylamino)uracil reductase: 107839175, 107863918.
3) 5-Amino-6-(5'-phosphoribosylamino)uracil => 5-Amino-6-(5'-phospho-D-ribitylamino)uracil. 5-Amino-6-(5'-phospho-D-ribitylamino)uracil + NADP+ <=> 5-Amino-6-(5'-phosphoribosylamino)uracil + NADPH + H+ (R03458, EC 1.1.1.193). Catalysed by diaminohydroxyphosphoribosylaminopyrimidine deaminase / 5-amino-6-(5-phosphoribosylamino)uracil reductase: 107839175, 107863918.
4) 5-Amino-6-(5'-phospho-D-ribitylamino)uracil => 5-Amino-6-(1-D-ribitylamino)uracil. 5-Amino-6-(5'-phospho-D-ribitylamino)uracil + H2O <=> 5-Amino-6-(1-D-ribitylamino)uracil + Orthophosphate (R07280, EC 3.1.3.104). Catalysed by FMN hydrolase / 5-amino-6-(5-phospho-D-ribitylamino)uracil phosphatase: 107871411, 124898825; 5-amino-6-(5-phospho-D-ribitylamino)uracil phosphatase: 107851784, 107865099.
5) New starting compound: D-Ribulose 5-phosphate => L-3,4-Dihydroxybutan-2-one 4-phosphate. D-Ribulose 5-phosphate <=> L-3,4-Dihydroxybutan-2-one 4-phosphate + Formate (R07281, EC 4.1.99.12). Catalysed by 3,4-dihydroxy 2-butanone 4-phosphate synthase / GTP cyclohydrolase II: 107840068, 107848460, 107851380.
6) 5-Amino-6-(1-D-ribitylamino)uracil + L-3,4-Dihydroxybutan-2-one 4-phosphate => 6,7-Dimethyl-8-(D-ribityl)lumazine. 5-Amino-6-(1-D-ribitylamino)uracil + L-3,4-Dihydroxybutan-2-one 4-phosphate <=> 6,7-Dimethyl-8-(D-ribityl)lumazine + 2 H2O + Orthophosphate (R04457, EC 2.5.1.78). Catalysed by 6,7-dimethyl-8-ribityllumazine synthase: 107847006, 107851524.
7) 6,7-Dimethyl-8-(D-ribityl)lumazine => Riboflavin. 2 6,7-Dimethyl-8-(D-ribityl)lumazine <=> Riboflavin + 5-Amino-6-(1-D-ribitylamino)uracil (R00066, EC 2.5.1.9). Catalysed by riboflavin synthase: 107855039.
8) Riboflavin => FMN. ATP + Riboflavin <=> ADP + FMN (R00549, EC 2.7.1.26). Catalysed by riboflavin kinase / FMN hydrolase: 107856184, 107859469.
9) FMN => FAD. ATP + FMN <=> Diphosphate + FAD (R00161, EC 2.7.7.2). Catalysed by FAD synthetase: 107870373.

Reaction sequence 4
1) D-Fructose 6-phosphate => D-Mannose 6-phosphate. D-Mannose 6-phosphate <=> D-Fructose 6-phosphate (R00772, EC 5.3.1.8). Catalysed by mannose-6-phosphate isomerase: 107858573, 107860056, 107868129.
2) D-Mannose 6-phosphate <=> D-Mannose 1-phosphate (R01818, EC 5.4.2.8). Catalysed by phosphomannomutase: 107839408.
3) D-Mannose 1-phosphate => GDP-mannose. GTP + D-Mannose 1-phosphate <=> Diphosphate + GDP-mannose (R00885, EC 2.7.7.13). Catalysed by mannose-1-phosphate guanylyltransferase: 107842837, 107862445, 107863569.
4) GDP-mannose <=> GDP-L-galactose (R00889, EC 5.1.3.18). Catalysed by GDP-D-mannose 3', 5'-epimerase: 107839422, 107864663.
5) GDP-L-galactose => beta-L-Galactose 1-phosphate. GDP-L-galactose + D-Mannose 1-phosphate <=> beta-L-Galactose 1-phosphate + GDP-mannose (R07678, EC 2.7.7.69). Catalysed by GDP-L-galactose phosphorylase: 107860116, 107875751.
6) beta-L-Galactose 1-phosphate => L-Galactose. beta-L-Galactose 1-phosphate + H2O <=> L-Galactose + Orthophosphate (R07674, EC 3.1.3.93). Catalysed by inositol-phosphate phosphatase / L-galactose 1-phosphate phosphatase: 107851391, 107870111.
7) L-Galactose => L-Galactono-1,4-lactone. L-Galactose + NAD+ <=> L-Galactono-1,4-lactone + NADH + H+ (R07675, EC 1.1.1.316). Catalysed by L-galactose dehydrogenase: 107840121.
8) L-Galactono-1,4-lactone => Ascorbate. L-Galactono-1,4-lactone + 2 Ferricytochrome c <=> Ascorbate + 2 Ferrocytochrome c + 2 H+ (R00640, EC 1.3.2.3). Catalysed by L-galactono-1,4-lactone dehydrogenase: 107843896.

Reaction sequence 5 (genes listed for only part of it)
1) GTP => Formamidopyrimidine nucleoside triphosphate. GTP + H2O <=> Formamidopyrimidine nucleoside triphosphate (R00428, EC 3.5.4.16). Catalysed by GTP cyclohydrolase IA: 107875356.
2) Formamidopyrimidine nucleoside triphosphate => 2,5-Diaminopyrimidine nucleoside triphosphate. Formamidopyrimidine nucleoside triphosphate + H2O <=> 2,5-Diaminopyrimidine nucleoside triphosphate + Formate (R05046, EC 3.5.4.16). Catalysed by GTP cyclohydrolase IA: 107875356.
3) 2,5-Diaminopyrimidine nucleoside triphosphate <=> 2,5-Diamino-6-(5'-triphosphoryl-3',4'-trihydroxy-2'-oxopentyl)-amino-4-oxopyrimidine (R05048, EC 3.5.4.16). Catalysed by GTP cyclohydrolase IA: 107875356.
4) 2,5-Diamino-6-(5'-triphosphoryl-3',4'-trihydroxy-2'-oxopentyl)-amino-4-oxopyrimidine => 7,8-Dihydroneopterin 3'-triphosphate. 7,8-Dihydroneopterin 3'-triphosphate + H2O <=> 2,5-Diamino-6-(5'-triphosphoryl-3',4'-trihydroxy-2'-oxopentyl)-amino-4-oxopyrimidine (R04639, EC 3.5.4.16). Catalysed by GTP cyclohydrolase IA: 107875356.
5) 7,8-Dihydroneopterin 3'-triphosphate => Dihydroneopterin phosphate. Reaction R04638. No gene is listed for this step.
6) Dihydroneopterin phosphate => 7,8-Dihydroneopterin. Reaction R04621. No gene is listed for this step.
- Alternative to steps 5-6: 7,8-Dihydroneopterin 3'-triphosphate => 7,8-Dihydroneopterin. 7,8-Dihydroneopterin 3'-triphosphate + 3 H2O <=> 7,8-Dihydroneopterin + 3 Orthophosphate (R04620, EC 3.1.3.1). Catalysed by alkaline phosphatase D: 107866738.
7) 7,8-Dihydroneopterin => 6-(Hydroxymethyl)-7,8-dihydropterin. 7,8-Dihydroneopterin <=> Glycolaldehyde + 6-(Hydroxymethyl)-7,8-dihydropterin (R03504, EC 4.1.2.25). Catalysed by 7,8-dihydroneopterin aldolase/epimerase/oxygenase: 107843858, 107869989.
8) 6-(Hydroxymethyl)-7,8-dihydropterin => 6-Hydroxymethyl-7,8-dihydropterin diphosphate. ATP + 6-(Hydroxymethyl)-7,8-dihydropterin <=> AMP + 6-Hydroxymethyl-7,8-dihydropterin diphosphate (R03503, EC 2.7.6.3). Catalysed by 2-amino-4-hydroxy-6-hydroxymethyldihydropteridine diphosphokinase / dihydropteroate synthase: 107847437.
9) From the product of step 7: 6-(Hydroxymethyl)-7,8-dihydropterin => Dihydropteroate. 6-(Hydroxymethyl)-7,8-dihydropterin + 4-Aminobenzoate <=> Dihydropteroate + H2O (R03066, EC 2.5.1.15). Catalysed by 2-amino-4-hydroxy-6-hydroxymethyldihydropteridine diphosphokinase / dihydropteroate synthase: 107847437.
10) From the product of step 8: 6-Hydroxymethyl-7,8-dihydropterin diphosphate => Dihydropteroate. 6-Hydroxymethyl-7,8-dihydropterin diphosphate + 4-Aminobenzoate <=> Diphosphate + Dihydropteroate (R03067, EC 2.5.1.15). Catalysed by 2-amino-4-hydroxy-6-hydroxymethyldihydropteridine diphosphokinase / dihydropteroate synthase: 107847437.
11) Dihydropteroate => Dihydrofolate. ATP + Dihydropteroate + L-Glutamate <=> ADP + Orthophosphate + Dihydrofolate (R02237, EC 6.3.2.12, 6.3.2.17). Catalysed by folylpolyglutamate synthase: 107854219, 107870005; dihydrofolate synthase: 107875563, 124894944.
12) Dihydrofolate <=> Tetrahydrofolate. Tetrahydrofolate + NAD+ <=> Dihydrofolate + NADH + H+ (R00936, EC 1.5.1.3). Catalysed by dihydrofolate reductase / thymidylate synthase: 107840424. Alternatively: Tetrahydrofolate + NADP+ <=> Dihydrofolate + NADPH + H+ (R00939, EC 1.5.1.3). Catalysed by dihydrofolate reductase / thymidylate synthase: 107840424.

Reaction sequence 6
1) Phytyl diphosphate + Homogentisate => 2-Methyl-6-phytylquinol. Phytyl diphosphate + Homogentisate <=> 2-Methyl-6-phytylquinol + Diphosphate + CO2 (R07500, EC 2.5.1.115). Catalysed by homogentisate phytyltransferase / homogentisate geranylgeranyltransferase: 107850218.
2) 2-Methyl-6-phytylquinol => 2,3-Dimethyl-5-phytylquinol. 2-Methyl-6-phytylquinol + S-Adenosyl-L-methionine <=> 2,3-Dimethyl-5-phytylquinol + S-Adenosyl-L-homocysteine (R07501, EC 2.1.1.295). Catalysed by MPBQ/MSBQ methyltransferase: 107863813, 107868474.
3) 2,3-Dimethyl-5-phytylquinol <=> gamma-Tocopherol (R07502, EC 5.5.1.24). Catalysed by tocopherol cyclase: 107839135.
4) gamma-Tocopherol => alpha-Tocopherol. S-Adenosyl-L-methionine + gamma-Tocopherol <=> S-Adenosyl-L-homocysteine + alpha-Tocopherol (R07236, EC 2.1.1.95). Catalysed by tocopherol O-methyltransferase: 107870898.
5) From the product of step 1: 2-Methyl-6-phytylquinol <=> delta-Tocopherol (R07503, EC 5.5.1.24). Catalysed by tocopherol cyclase: 107839135.
6) delta-Tocopherol => beta-Tocopherol. delta-Tocopherol + S-Adenosyl-L-methionine <=> beta-Tocopherol + S-Adenosyl-L-homocysteine (R07504, EC 2.1.1.95). Catalysed by tocopherol O-methyltransferase: 107870898.
7) From the substrate of step 1: Geranylgeranyl diphosphate + Homogentisate => 6-Geranylgeranyl-2-methylbenzene-1,4-diol. Geranylgeranyl diphosphate + Homogentisate <=> Diphosphate + 6-Geranylgeranyl-2-methylbenzene-1,4-diol + CO2 (R10708, EC 2.5.1.116). Catalysed by homogentisate phytyltransferase / homogentisate geranylgeranyltransferase: 107850218.
8) 6-Geranylgeranyl-2-methylbenzene-1,4-diol => 6-Geranylgeranyl-2,3-dimethylbenzene-1,4-diol. S-Adenosyl-L-methionine + 6-Geranylgeranyl-2-methylbenzene-1,4-diol <=> S-Adenosyl-L-homocysteine + 6-Geranylgeranyl-2,3-dimethylbenzene-1,4-diol (R10710, EC 2.1.1.295). Catalysed by MPBQ/MSBQ methyltransferase: 107863813, 107868474.
9) 6-Geranylgeranyl-2,3-dimethylbenzene-1,4-diol => gamma-Tocotrienol. gamma-Tocotrienol <=> 6-Geranylgeranyl-2,3-dimethylbenzene-1,4-diol (R10624, EC 5.5.1.24). Catalysed by tocopherol cyclase: 107839135.
10) gamma-Tocotrienol => alpha-Tocotrienol. S-Adenosyl-L-methionine + gamma-Tocotrienol <=> S-Adenosyl-L-homocysteine + alpha-Tocotrienol (R10491, EC 2.1.1.95). Catalysed by tocopherol O-methyltransferase: 107870898.
11) From the product of step 7: 6-Geranylgeranyl-2-methylbenzene-1,4-diol => delta-Tocotrienol. delta-Tocotrienol <=> 6-Geranylgeranyl-2-methylbenzene-1,4-diol (R10623, EC 5.5.1.24). Catalysed by tocopherol cyclase: 107839135.
12) delta-Tocotrienol => beta-Tocotrienol. S-Adenosyl-L-methionine + delta-Tocotrienol <=> S-Adenosyl-L-homocysteine + beta-Tocotrienol (R10492, EC 2.1.1.95). Catalysed by tocopherol O-methyltransferase: 107870898.

Reaction sequence 7 (genes listed for only part of it)
1) Glycine + NAD+ => ADP-5-ethyl-4-methylthiazole-2-carboxylate. NAD+ + Glycine + [Protein]-L-cysteine <=> ADP-5-ethyl-4-methylthiazole-2-carboxylate + Nicotinamide + [Protein]-dehydroalanine + 3 H2O (R10685, EC 2.4.2.60). Catalysed by cysteine-dependent adenosine diphosphate thiazole synthase: 107856341.
2) ADP-5-ethyl-4-methylthiazole-2-carboxylate => 2-(2-Carboxy-4-methylthiazol-5-yl)ethyl phosphate. Reaction R10711. No gene is listed for this step.
3) New starting compound: Aminoimidazole ribotide => 4-Amino-2-methyl-5-(phosphooxymethyl)pyrimidine. Aminoimidazole ribotide + S-Adenosyl-L-methionine <=> 4-Amino-2-methyl-5-(phosphooxymethyl)pyrimidine + 5'-Deoxyadenosine + L-Methionine + Formate + CO (R03472, EC 4.1.99.17). Catalysed by phosphomethylpyrimidine synthase: 107873461.
4) 4-Amino-2-methyl-5-(phosphooxymethyl)pyrimidine => 4-Amino-5-hydroxymethyl-2-methylpyrimidine diphosphate. ATP + 4-Amino-2-methyl-5-(phosphooxymethyl)pyrimidine <=> ADP + 4-Amino-5-hydroxymethyl-2-methylpyrimidine diphosphate (R04509, EC 2.7.4.7). Catalysed by hydroxymethylpyrimidine kinase / phosphomethylpyrimidine kinase / thiamine-phosphate diphosphorylase: 107839915.
5) 4-Amino-5-hydroxymethyl-2-methylpyrimidine diphosphate + 2-(2-Carboxy-4-methylthiazol-5-yl)ethyl phosphate => Thiamin monophosphate. 4-Amino-5-hydroxymethyl-2-methylpyrimidine diphosphate + 2-(2-Carboxy-4-methylthiazol-5-yl)ethyl phosphate <=> Thiamin monophosphate + Diphosphate + CO2 (R10712, EC 2.5.1.3). Catalysed by hydroxymethylpyrimidine kinase / phosphomethylpyrimidine kinase / thiamine-phosphate diphosphorylase: 107839915.
6) Thiamin monophosphate => Thiamine. Thiamin monophosphate + H2O <=> Thiamine + Orthophosphate (R02135, EC 3.1.3.100). Catalysed by thiamine phosphate phosphatase / amino-HMP aminohydrolase: 107842524, 107850482, 107871400.
7) Thiamine => Thiamin diphosphate. ATP + Thiamine <=> AMP + Thiamin diphosphate (R00619, EC 2.7.6.2). Catalysed by thiamine pyrophosphokinase: 107855698.

Reaction sequence 8
1) UMP <=> UDP. ATP + UMP <=> ADP + UDP (R00158, EC 2.7.4.14, 2.7.4.22). Catalysed by uridylate kinase: 107863492; UMP-CMP kinase: 107844226, 107863418, 107868716.
2) UDP <=> UTP. ATP + UDP <=> ADP + UTP (R00156, EC 2.7.4.6). Catalysed by nucleoside-diphosphate kinase: 107844632, 107855296, 107857425, 107862709, 107872152, 107875867.
3) UTP => CTP. ATP + UTP + Ammonia <=> ADP + Orthophosphate + CTP (R00571, EC 6.3.4.2). Catalysed by CTP synthase: 107840887, 107859741. Alternatively: ATP + UTP + L-Glutamine + H2O <=> ADP + Orthophosphate + CTP + L-Glutamate (R00573, EC 6.3.4.2). Catalysed by CTP synthase: 107840887, 107859741.
4) CTP <=> CDP. ATP + CDP <=> ADP + CTP (R00570, EC 2.7.4.6). Catalysed by nucleoside-diphosphate kinase: 107844632, 107855296, 107857425, 107862709, 107872152, 107875867.

Reaction sequence 9
1) L-Aspartate => Iminoaspartate. L-Aspartate + Oxygen <=> Iminoaspartate + Hydrogen peroxide (R00481, EC 1.4.3.16). Catalysed by L-aspartate oxidase: 107863696, 124891525.
2) Iminoaspartate => Quinolinate. Quinolinate + 2 H2O + Orthophosphate <=> Iminoaspartate + Glycerone phosphate (R04292, EC 2.5.1.72). Catalysed by quinolinate synthase: 107862603.
3) Quinolinate => Nicotinate D-ribonucleotide. Nicotinate D-ribonucleotide + Diphosphate + CO2 <=> Quinolinate + 5-Phospho-alpha-D-ribose 1-diphosphate (R03348, EC 2.4.2.19). Catalysed by nicotinate-nucleotide pyrophosphorylase (carboxylating): 107852854.
4) Nicotinate D-ribonucleotide => Deamino-NAD+. ATP + Nicotinate D-ribonucleotide <=> Diphosphate + Deamino-NAD+ (R03005, EC 2.7.7.1, 2.7.7.18). Catalysed by nicotinamide mononucleotide adenylyltransferase: 107878809, 107878812.
5) Deamino-NAD+ => NAD+. ATP + Deamino-NAD+ + L-Glutamine + H2O <=> AMP + Diphosphate + NAD+ + L-Glutamate (R00257, EC 6.3.5.1). Catalysed by NAD+ synthase (glutamine-hydrolysing): 107863875.

Reaction sequence 10
1) Pantothenate => D-4'-Phosphopantothenate. ATP + Pantothenate <=> ADP + D-4'-Phosphopantothenate (R03018, EC 2.7.1.33). Catalysed by type II pantothenate kinase: 107847900.
2) D-4'-Phosphopantothenate => (R)-4'-Phosphopantothenoyl-L-cysteine. ATP + D-4'-Phosphopantothenate + L-Cysteine <=> AMP + Diphosphate + (R)-4'-Phosphopantothenoyl-L-cysteine (R04230, EC 6.3.2.51). Catalysed by phosphopantothenate---cysteine ligase (ATP): 107867573, 124889802.
3) (R)-4'-Phosphopantothenoyl-L-cysteine => Pantetheine 4'-phosphate. (R)-4'-Phosphopantothenoyl-L-cysteine <=> Pantetheine 4'-phosphate + CO2 (R03269, EC 4.1.1.36). Catalysed by phosphopantothenoylcysteine decarboxylase: 107864830.
4) Pantetheine 4'-phosphate => Dephospho-CoA. ATP + Pantetheine 4'-phosphate <=> Diphosphate + Dephospho-CoA (R03035, EC 2.7.7.3). Catalysed by pantetheine-phosphate adenylyltransferase: 107840652, 107852132, 107857764.
5) Dephospho-CoA => CoA. ATP + Dephospho-CoA <=> ADP + CoA (R00130, EC 2.7.1.24). Catalysed by dephospho-CoA kinase: 107856370.

Reaction sequence 11
1) Pimeloyl-[acyl-carrier protein] => 8-Amino-7-oxononanoate. Pimeloyl-[acyl-carrier protein] + L-Alanine <=> 8-Amino-7-oxononanoate + Acyl-carrier protein + CO2 (R10124, EC 2.3.1.47). Catalysed by 8-amino-7-oxononanoate synthase: 107873374.
2) New starting compound: Pimeloyl-CoA => 8-Amino-7-oxononanoate. Pimeloyl-CoA + L-Alanine <=> 8-Amino-7-oxononanoate + CoA + CO2 (R03210, EC 2.3.1.47). Catalysed by 8-amino-7-oxononanoate synthase: 107873374.
3) 8-Amino-7-oxononanoate => 7,8-Diaminononanoate. S-Adenosyl-L-methionine + 8-Amino-7-oxononanoate <=> S-Adenosyl-4-methylthio-2-oxobutanoate + 7,8-Diaminononanoate (R03231, EC 2.6.1.62). Catalysed by bifunctional dethiobiotin synthetase / spermidine---8-amino-7-oxononanoate transaminase: 107877502.
4) 7,8-Diaminononanoate => Dethiobiotin. ATP + 7,8-Diaminononanoate + CO2 <=> ADP + Orthophosphate + Dethiobiotin (R03182, EC 6.3.3.3). Catalysed by bifunctional dethiobiotin synthetase / spermidine---8-amino-7-oxononanoate transaminase: 107877502.
5) Dethiobiotin => Biotin. Dethiobiotin + Sulfur donor + 2 S-Adenosyl-L-methionine + 2 e- + 2 H+ <=> Biotin + 2 L-Methionine + 2 5'-Deoxyadenosine (R01078, EC 2.8.1.6). Catalysed by biotin synthase: 107875734.

Reaction sequence 12
1) GTP => (8S)-3',8-Cyclo-7,8-dihydroguanosine 5'-triphosphate. GTP + S-Adenosyl-L-methionine + Reduced acceptor <=> (8S)-3',8-Cyclo-7,8-dihydroguanosine 5'-triphosphate + 5'-Deoxyadenosine + L-Methionine + Acceptor (R09394, EC 4.1.99.22). Catalysed by GTP 3',8-cyclase: 107843139.
2) (8S)-3',8-Cyclo-7,8-dihydroguanosine 5'-triphosphate => Precursor Z. (8S)-3',8-Cyclo-7,8-dihydroguanosine 5'-triphosphate + H2O <=> Precursor Z + Diphosphate (R11372, EC 4.6.1.17). Catalysed by cyclic pyranopterin monophosphate synthase: 107852897, 107877393.
3) Precursor Z => Molybdopterin. Precursor Z + 2 Thiocarboxy-[sulfur-carrier protein] <=> Molybdopterin + 2 Sulfur-carrier protein (R09395, EC 2.8.1.12). Catalysed by molybdopterin synthase catalytic subunit: 107875723.
4) Molybdopterin => Adenylated molybdopterin. ATP + Molybdopterin <=> Diphosphate + Adenylated molybdopterin (R09726, EC 2.7.7.75). Catalysed by gephyrin: 107875849, 124890281.
5) Adenylated molybdopterin => Molybdoenzyme molybdenum cofactor. Adenylated molybdopterin + Molybdate <=> Molybdoenzyme molybdenum cofactor + AMP + H2O (R09735, EC 2.10.1.1). Catalysed by gephyrin: 107875849, 124890281.

Reaction sequence 13
1) IMP => N6-(1,2-Dicarboxyethyl)-AMP. GTP + IMP + L-Aspartate <=> GDP + Orthophosphate + N6-(1,2-Dicarboxyethyl)-AMP (R01135, EC 6.3.4.4). Catalysed by adenylosuccinate synthase: 107843824, 107859942, 107859943.
2) N6-(1,2-Dicarboxyethyl)-AMP => AMP. N6-(1,2-Dicarboxyethyl)-AMP <=> Fumarate + AMP (R01083, EC 4.3.2.2). Catalysed by adenylosuccinate lyase: 107877526.

This pathway is Biosynthesis of cofactors - Capsicum annuum (peppers).
KEGG pathway cann01240
Class: Pathway map
